One subsystem of AGORA2 Escherichia coli 3 3884, a genome-scale metabolic model of Escherichia coli 3 3884, version 2.01: 34 reactions and 68 genes.

1. L-Citramalyl-CoA hydro-lyase
   (3S)-citramalyl-CoA(5-) <-> H2O + itaconyl-CoA(5-)  (cytosol)
   Genes: EC33884_RS26240

2. aldehyde dehydrogenase (aminoacetaldehyde, nad[c]), EC 1.2.1.3
   Aminoacetaldehyde + H2O + NAD+ <-> Glycine + 2 H+ + NADH  (cytosol)
   Genes: WP_000183978.1 or WP_000115957.1 or WP_000153502.1 or WP_001075711.1

3. (R)-Acetoin racemase
   (R)-Acetoin <-> (S)-Acetoin  (cytosol)
   Genes: WP_000816280.1 or EC33884_RS15235

4. 2-Oxogluterate synthase, EC 1.2.4.2, 1.8.1.4, 2.3.1.61
   CO2 + NADH + Succinyl-CoA -> 2-Oxoglutarate + CoA + NAD+  (cytosol)
   Genes: EC33884_RS09495 or EC33884_RS09490

5. alcohol dehydrogenase (glycerol), EC 1.1.1.1
   D-Glyceraldehyde + H+ + NADH <-> Glycerol + NAD+  (cytosol)
   Genes: EC33884_RS06535 or WP_000855625.1 or EC33884_RS05070 or WP_001389176.1 or EC33884_RS11705 or EC33884_RS23155 or EC33884_RS16350

6. Lactaldehyde Dehydrogenase, EC 1.2.1.22
   H2O + (S)-lactaldehyde + NAD+ -> 2 H+ + L-lactate + NADH  (cytosol)
   Genes: EC33884_RS16345 or EC33884_RS05420

7. S lactate acetaldehyde lyase formate forming
   L-lactate -> Acetaldehyde + Formate  (cytosol)
   Genes: EC33884_RS22640

8. acetaldehyde dehydrogenase (acetylating), EC 1.2.1.10
   Acetaldehyde + CoA + NAD+ <-> Acetyl-CoA + H+ + NADH  (cytosol)
   Genes: EC33884_RS19030 or WP_000044314.1 or EC33884_RS06535

9. Acetyl-CoA:carbon-dioxide ligase (ADP-forming), EC 6.4.1.2
   Acetyl-CoA + Carboxybiotin-carboxyl-carrier protein -> Holocarboxylase (biotin covalent bound to Lys residue of apoC) + Malonyl-CoA  (cytosol)
   Genes: EC33884_RS18395 and EC33884_RS21580

10. Pyruvate-flavodoxin oxidoreductase (EC 1.2.7.-), EC 1.2.7.1
   Acetyl-CoA + CO2 + Reduced ferredoxin <-> CoA + Oxidized ferredoxin + H+ + Pyruvate  (cytosol)
   Genes: EC33884_RS05590

11. 2-aceto-2-hydroxybutanoate synthase, EC 2.2.1.6
   2-Oxobutanoate + H+ + Pyruvate -> (S)-2-Aceto-2-hydroxybutanoate + CO2  (cytosol)
   Genes: WP_000168480.1

12. 4-hydroxy-2-oxohexanoate pyruvate-lyase (propanal-forming)
   Propanal + Pyruvate <-> 4-Hydroxy-2-oxohexanoate  (cytosol)
   Genes: WP_001013499.1 or EC33884_RS11575

13. D-Lactate Dehydrogenase, EC 1.1.1.28
   D-lactate + NAD+ <-> H+ + NADH + Pyruvate  (cytosol)
   Genes: (WP_000097369.1 or EC33884_RS05575 or EC33884_RS17415) or (EC33884_RS17415 or EC33884_RS05575 or WP_000097369.1)

14. pyruvate formate lyase, EC 2.3.1.54
   CoA + Pyruvate -> Acetyl-CoA + Formate  (cytosol)
   Genes: (EC33884_RS13935 or EC33884_RS08970 or EC33884_RS24820 or EC33884_RS08560) or (EC33884_RS24815 or EC33884_RS08965 or EC33884_RS08565)

15. phosphotransacetylase, EC 2.3.1.8
   Acetyl-CoA + phosphate <-> Acetyl phosphate + CoA  (cytosol)
   Genes: EC33884_RS18300 or WP_000582978.1 or WP_000086722.1

16. acetate kinase, EC 2.7.2.1
   Acetate + ATP <-> Acetyl phosphate + ADP  (cytosol)
   Genes: (EC33884_RS13940 or WP_000095707.1 or EC33884_RS18295) or EC33884_RS13940

17. acylphosphatase (2), EC 3.6.1.7
   Acetyl phosphate + H2O -> Acetate + H+ + phosphate  (cytosol)
   Genes: EC33884_RS08220

18. Pyrophosphate:acetate phosphotransferase
   Acetate + Diphosphate -> Acetyl phosphate + phosphate  (cytosol)
   Genes: EC33884_RS11740 or WP_000661649.1 or EC33884_RS10765 or WP_000855400.1

19. Formate-hydrogen lyase, EC 1.2.1.2, 1.12.1.2
   Formate + H+ -> CO2 + Hydrogen  (cytosol)

20. pyruvate oxidase, EC 1.2.2.2
   H2O + Pyruvate + Ubiquinone-8 -> Acetate + CO2 + Ubiquinol-8  (cytosol)
   Genes: EC33884_RS08725

21. pyruvate oxidase, EC 1.2.3.3
   H+ + O2 + phosphate + Pyruvate -> Acetyl phosphate + CO2 + Hydrogen peroxide  (cytosol)
   Genes: WP_000815350.1

22. L-Lactate dehydrogenase, irreversible
   2 Ferricytochrome c + L-lactate -> 2 Ferrocytochrome C + 2 H+ + Pyruvate  (cytosol)
   Genes: EC33884_RS16455

23. L-Lactate dehydrogenase (ubiquinone), EC 1.1.2.3
   L-lactate + Ubiquinone-8 -> Pyruvate + Ubiquinol-8  (cytosol)
   Genes: EC33884_RS16455

24. L-Lactate dehydrogenase (menaquinone), EC 1.1.2.3
   L-lactate + Menaquinone 8 -> Menaquinol 8 + Pyruvate  (cytosol)
   Genes: EC33884_RS16455

25. Lactaldehyde reductase (glycolaldehyde)
   glycolaldehyde + H+ + NADH <-> 1,2-Ethanediol + NAD+  (cytosol)
   Genes: WP_000013588.1 or EC33884_RS20695

26. Malic Enzyme (NADP), EC 1.1.1.40
   L-malate + NADP+ -> CO2 + NADPH + Pyruvate  (cytosol)
   Genes: WP_000342642.1 or EC33884_RS19070

27. Dihydroxyacetone phosphotransferase, EC 2.7.1.121
   glycerone + Phosphoenolpyruvate -> Dihydroxyacetone phosphate + Pyruvate  (cytosol)
   Genes: EC33884_RS06750 or EC33884_RS06750 or EC33884_RS06750 or EC33884_RS06745 or EC33884_RS06750 or EC33884_RS06740

28. Methylglyoxal Synthase, EC 4.2.3.3
   Dihydroxyacetone phosphate -> methylglyoxal + phosphate  (cytosol)
   Genes: EC33884_RS08250 or WP_000424181.1

29. Lactoylglutathione Lyase, EC 4.4.1.5
   Reduced glutathione + methylglyoxal -> (R)-S-lactoylglutathionate(1-)  (cytosol)
   Genes: EC33884_RS02665 or WP_001237796.1

30. Hydroxyacylglutathione Hydrolase, EC 3.1.2.6
   H2O + (R)-S-lactoylglutathionate(1-) -> Reduced glutathione + H+ + D-lactate  (cytosol)
   Genes: WP_001052720.1 or EC33884_RS12630

31. D-Lactate dehydrogenase irreversible, EC 1.1.2.4, 1.1.2.5
   2 Ferricytochrome c + D-lactate -> 2 Ferrocytochrome C + 2 H+ + Pyruvate  (cytosol)
   Genes: EC33884_RS05575 or EC33884_RS17415 or WP_000097369.1

32. D-lactate dehydrogenase, EC 1.1.2.4
   D-lactate + Ubiquinone-8 -> Pyruvate + Ubiquinol-8  (cytosol)
   Genes: EC33884_RS17415 or EC33884_RS05575 or WP_000097369.1

33. phosphoenolpyruvate carboxylase, EC 4.1.1.31
   CO2 + H2O + Phosphoenolpyruvate -> H+ + Oxaloacetate + phosphate  (cytosol)
   Genes: WP_001005579.1 or EC33884_RS24795

34. Pyrophosphate:oxaloacetate carboxy-lyase (transphosphorylating)
   Oxaloacetate + Diphosphate -> CO2 + Phosphoenolpyruvate + phosphate  (cytosol)
   Genes: EC33884_RS21350 or WP_000122080.1

Subsystem: Pyruvate metabolism